AGORA2 Enterococcus faecalis D3: Cholesterol metabolism
Organism: Enterococcus faecalis D3
4 reactions and 5 genes.

1. Dimethylallyltranstransferase (DMATT), EC 2.5.1.1
   Dimethylallyl diphosphate + Isopentenyl diphosphate -> Geranyl diphosphate + Diphosphate  (cytosol)
   Genes: unknown gene and WMG_RS08620 and unknown genes

2. Geranyltranstransferase (GRTT), EC 2.5.1.10
   Geranyl diphosphate + Isopentenyl diphosphate -> Farnesyl diphosphate + Diphosphate  (cytosol)
   Genes: unknown gene and WMG_RS08620 and unknown genes

3. Farnesyltranstransferase (FRTT), EC 2.5.1.29
   Farnesyl diphosphate + Isopentenyl diphosphate -> 2-trans,6-trans,10-trans-geranylgeranyl diphosphate(3-) + Diphosphate  (cytosol)
   Genes: (WMG_RS18825 or WMG_RS14120) or WMG_RS18820

4. Farnesyltranstransferase (Trans, Trans, Cis-Geranylgeranyl Diphosphate-Generating) (FT), EC 2.5.1.-
   Farnesyl diphosphate + Isopentenyl diphosphate -> Diphosphate + trans,trans,cis-Geranylgeranyl diphosphate  (cytosol)
   Genes: WMG_RS15395